One subsystem of AGORA2 Staphylococcus aureus subsp aureus DR10, a genome-scale metabolic model of Staphylococcus aureus subsp aureus DR10, version 2.01: 7 reactions and 9 genes.

reaction | equation | compartment | EC | gene rule | PMID
Formate Dehydrogenase | Formate + NAD+ -> CO2 + NADH | cytosol | 1.2.1.2 | ST398NM02_RS14620 or ST398NM02_RS11540 or ST398NM02_RS14470 | -
Glycoaldehyde:CO2 ligase | CO2 + glycolaldehyde -> H+ + 3-hydroxypyruvate | cytosol | 4.1.1.40 | - | -
glu-L[c]:ferredoxin oxidoreductase (transaminating) | Oxidized ferredoxin + 2 L-glutamate <-> 2-Oxoglutarate + Reduced ferredoxin + L-glutamine | cytosol | 1.4.7.1 | 1155079.3.858_5.peg | -
Glyoxylate Oxidase | glyoxylate + H2O + NAD+ -> 2 H+ + NADH + oxalate(2-) | cytosol | - | ST398NM02_RS14070 or ST398NM02_RS10725 | -
Glycolate dehydrogenase (NAD) | glyoxylate + H+ + NADH -> glycolate + NAD+ | cytosol | 1.1.1.26 | (ST398NM02_RS14590 or ST398NM02_RS08025) and (ST398NM02_RS14590 or ST398NM02_RS08025) | -
Glycolate Dehydrogenase (NADP) | glyoxylate + H+ + NADPH -> glycolate + NADP+ | cytosol | 1.1.1.79 | (ST398NM02_RS14590 or ST398NM02_RS08025) and (ST398NM02_RS14590 or ST398NM02_RS08025) | -
Phosphoglycolate Phosphatase | 2-phosphonatoglycolate(3-) + H2O -> glycolate + phosphate | cytosol | 3.1.3.18 | ST398NM02_RS14675 | -

Genes: ST398NM02_RS14620, ST398NM02_RS11540, ST398NM02_RS14470, 1155079.3.858_5.peg, ST398NM02_RS14070, ST398NM02_RS10725, ST398NM02_RS14590, ST398NM02_RS08025, ST398NM02_RS14675

Subsystem: Glyoxylate and dicarboxylate metabolism